Streptomycin biosynthesis in Desulforudis audaxviator (strain MP104C)
Subsystem of Path2Models BMID000000141655, a genome-scale metabolic model of Desulforudis audaxviator (strain MP104C). It holds 5 reactions and 5 genes.
The model assigns no subsystems; reactions are grouped by the KEGG pathway of their KEGG reaction, so a group may be only a fragment of its pathway. Arrows are two-way because the pipeline did not curate directions.

- H(+) + beta-D-glucose 6-phosphate(2-) + ADP ⇌ ATP + D-glucopyranose in the intracellular. ATP:D-glucose 6-phosphotransferase (EC 2.7.1.1, 2.7.1.2), encoded by Daud_0297.
- H(+) + dTDP-4-dehydro-6-deoxy-L-mannose(2-) + NADPH ⇌ NADP(+) + dTDP-6-deoxy-beta-L-mannose in the intracellular. dTDP-6-deoxy-L-talose:NADP+ 4-oxidoreductase (EC 1.1.1.133, 1.1.1.134), encoded by Daud_1686.
- dTDP-4-dehydro-6-deoxy-L-mannose(2-) ⇌ dTDP-4-dehydro-6-deoxy-alpha-D-glucose in the intracellular. dTDP-4-dehydro-6-deoxy-D-glucose 3,5-epimerase (EC 5.1.3.13), encoded by Daud_1688.
- H2O + dTDP-4-dehydro-6-deoxy-alpha-D-glucose ⇌ dTDP-alpha-D-glucose in the intracellular. dTDPglucose 4,6-hydro-lyase (EC 4.2.1.46), encoded by Daud_1685.
- H(+) + diphosphate(3-) + dTDP-alpha-D-glucose ⇌ H(+) + dTTP(3-) + alpha-D-glucose 1-phosphate(2-) in the intracellular. dTTP:alpha-D-glucose-1-phosphate thymidylyltransferase (EC 2.7.7.24, 2.7.7.33), encoded by Daud_1687.